One subsystem of GCA_010120595.1 (dienerlab/2026_strain_course), a genome-scale metabolic model of an organism or community that the file does not name: 34 reactions and 2 genes.

1. sn-Glycerol-3-phosphate:NAD+ 2-oxidoreductase, EC 1.1.1.94
   H+ + NADH + Glycerone-phosphate -> NAD + Glycerol-3-phosphate  (cytosol)
   Genes: CP038020_1_204
   KEGG R00842; MetaNetX MNXR99876

2. sn-Glycerol-3-phosphate:NADP+ 2-oxidoreductase, EC 1.1.1.94
   H+ + NADPH + Glycerone-phosphate -> NADP + Glycerol-3-phosphate  (cytosol)
   Genes: CP038020_1_204
   KEGG R00844; MetaNetX MNXR99877

3. Acyl-CoA:2-acyl-sn-glycerol-3-phosphate O-acyltransferase, EC 2.3.1.51
   Acyl-CoA + 2-Acyl-sn-glycerol 3-phosphate -> H+ + CoA + 1,2-diacyl-sn-glycerol 3-phosphate  (cytosol)
   Genes: CP038020_1_2119
   KEGG R02242; MetaNetX MNXR107401

4. CTP:phosphatidate cytidyltransferase, EC 2.7.7.41
   CTP + 1,2-diacyl-sn-glycerol 3-phosphate <-> PPi + H+ + CDP-diacylglycerol  (cytosol)
   KEGG R01799; MetaNetX MNXR107177

5. 1-tetradecanoyl-sn-glycerol 3-phosphate O-acyltransferase (n-C12:0), EC 2.3.1.51
   H+ + Dodecanoyl-ACP + 1-dodecanoyl-sn-glycerol 3-phosphate -> ACP + 1,2-didodecanoyl-sn-glycerol 3-phosphate  (cytosol)
   Genes: CP038020_1_2119

6. 1-tetradecanoyl-sn-glycerol 3-phosphate O-acyltransferase (n-C14:0), EC 2.3.1.51
   H+ + Myristoyl-ACP + 1-tetradecanoyl-sn-glycerol 3-phosphate <-> ACP + 1,2-ditetradecanoyl-sn-glycerol 3-phosphate  (cytosol)
   Genes: CP038020_1_2119
   MetaNetX MNXR120588

7. CDP-diacylglycerol synthetase (n-C14:0), EC 2.7.7.41
   CTP + 1,2-ditetradecanoyl-sn-glycerol 3-phosphate -> PPi + H+ + CDP-1,2-ditetradecanoylglycerol  (cytosol)

8. CDP-diacylglycerol synthetase (n-C12:0), EC 2.7.7.41
   CTP + 1,2-didodecanoyl-sn-glycerol 3-phosphate -> PPi + H+ + CDP-1,2-didodecanoylglycerol  (cytosol)

9. 1-tetradec-7-enoyl-sn-glycerol 3-phosphate O-acyltransferase (n-C14:1), EC 2.3.1.51
   Tetradecenoyl-ACP + 1-tetradec-7-enoyl-sn-glycerol 3-phosphate -> ACP + 1,2-ditetradec-7-enoyl-sn-glycerol 3-phosphate  (cytosol)
   Genes: CP038020_1_2119

10. CDP-diacylglycerol synthetase (n-C14:1), EC 2.7.7.41
   CTP + 1,2-ditetradec-7-enoyl-sn-glycerol 3-phosphate -> PPi + H+ + CDP-1,2-ditetradec-7-enoylglycerol  (cytosol)

11. 1-hexadecanoyl-sn-glycerol 3-phosphate O-acyltransferase (n-C16:0), EC 2.3.1.51
   Palmitoyl-ACP + 1-hexadecanoyl-sn-glycerol 3-phosphate -> ACP + 1,2-dihexadecanoyl-sn-glycerol 3-phosphate  (cytosol)
   Genes: CP038020_1_2119

12. CDP-diacylglycerol synthetase (n-C16:0), EC 2.7.7.41
   CTP + 1,2-dihexadecanoyl-sn-glycerol 3-phosphate -> PPi + H+ + CDP-1,2-dihexadecanoylglycerol  (cytosol)

13. 1-hexadec-7-enoyl-sn-glycerol 3-phosphate O-acyltransferase (n-C16:1), EC 2.3.1.51
   Hexadecenoyl-ACP + 1-hexadec-9-enoyl-sn-glycerol 3-phosphate -> ACP + 1,2-dihexadec-9-enoyl-sn-glycerol 3-phosphate  (cytosol)
   Genes: CP038020_1_2119

14. CDP-diacylglycerol synthetase (n-C16:1), EC 2.7.7.41
   CTP + 1,2-dihexadec-9-enoyl-sn-glycerol 3-phosphate -> PPi + H+ + CDP-1,2-dihexadec-9-enoylglycerol  (cytosol)

15. 1-octadecanoyl-sn-glycerol 3-phosphate O-acyltransferase (n-C18:0), EC 2.3.1.51
   H+ + Octadecanoyl-ACP + 1-octadecanoyl-sn-glycerol 3-phosphate -> ACP + 1,2-dioctadecanoyl-sn-glycerol 3-phosphate  (cytosol)
   Genes: CP038020_1_2119

16. CDP-diacylglycerol synthetase (n-C18:0), EC 2.7.7.41
   CTP + 1,2-dioctadecanoyl-sn-glycerol 3-phosphate -> PPi + H+ + CDP-1,2-dioctadecanoylglycerol  (cytosol)

17. 1-octadec-7-enoyl-sn-glycerol 3-phosphate O-acyltransferase (n-C18:1), EC 2.3.1.51
   Octadecenoyl-ACP + 1-octadec-11-enoyl-sn-glycerol 3-phosphate -> ACP + 1,2-dioctadec-11-enoyl-sn-glycerol 3-phosphate  (cytosol)
   Genes: CP038020_1_2119

18. CDP-diacylglycerol synthetase (n-C18:1), EC 2.7.7.41
   CTP + 1,2-dioctadec-11-enoyl-sn-glycerol 3-phosphate -> PPi + H+ + CDP-1,2-dioctadec-11-enoylglycerol  (cytosol)

19. palmitoyl-1-acylglycerol-3-phosphate O-acyltransferase, EC 2.3.1.51
   Palmitoyl-CoA + 1-hexadecanoyl-sn-glycerol 3-phosphate -> CoA + 1,2-dihexadecanoyl-sn-glycerol 3-phosphate  (cytosol)
   Genes: CP038020_1_2119

20. myristoyl-1-acylglycerol-3-phosphate O-acyltransferase, EC 2.3.1.51
   H+ + Myristoyl-CoA + 1-tetradecanoyl-sn-glycerol 3-phosphate -> CoA + 1,2-ditetradecanoyl-sn-glycerol 3-phosphate  (cytosol)
   Genes: CP038020_1_2119
   MetaNetX MNXR120587

21. stearoyl-1-acylglycerol-3-phosphate O-acyltransferase, EC 2.3.1.51
   H+ + 1-octadecanoyl-sn-glycerol 3-phosphate + strcoa -> CoA + 1,2-dioctadecanoyl-sn-glycerol 3-phosphate  (cytosol)
   Genes: CP038020_1_2119

22. isoheptadecanoyl-1-acylglycerol-3-phosphate O-acyltransferase, EC 2.3.1.51
   fa11coa + 1-isoheptadecanoyl-sn-glycerol 3-phosphate -> H+ + CoA + 1,2-diisoheptadecanoyl-sn-glycerol 3-phosphate  (cytosol)
   Genes: CP038020_1_2119

23. isoheptadecanoyl-phosphatidate cytidylyltransferase, EC 2.7.7.41
   CTP + 1,2-diisoheptadecanoyl-sn-glycerol 3-phosphate <-> PPi + H+ + CDP-1,2-diisoheptadecanoylglycerol  (cytosol)

24. anteisoheptadecanoyl-1-acylglycerol-3-phosphate O-acyltransferase, EC 2.3.1.51
   fa12coa + 1-anteisoheptadecanoyl-sn-glycerol 3-phosphate -> H+ + CoA + 1,2-dianteisoheptadecanoyl-sn-glycerol 3-phosphate  (cytosol)
   Genes: CP038020_1_2119

25. anteisoheptadecanoyl-phosphatidate cytidylyltransferase, EC 2.7.7.41
   CTP + 1,2-dianteisoheptadecanoyl-sn-glycerol 3-phosphate <-> PPi + H+ + CDP-1,2-dianteisoheptadecanoylglycerol  (cytosol)

26. isotetradecanoyl-1-acylglycerol-3-phosphate O-acyltransferase, EC 2.3.1.51
   fa1coa + 1-isotetradecanoyl-sn-glycerol 3-phosphate -> H+ + CoA + 1,2-diisotetradecanoyl-sn-glycerol 3-phosphate  (cytosol)
   Genes: CP038020_1_2119

27. isotetradecanoyl-phosphatidate cytidylyltransferase, EC 2.7.7.41
   CTP + 1,2-diisotetradecanoyl-sn-glycerol 3-phosphate <-> PPi + H+ + CDP-1,2-diisotetradecanoylglycerol  (cytosol)

28. isopentadecanoyl-1-acylglycerol-3-phosphate O-acyltransferase, EC 2.3.1.51
   fa3coa + 1-isopentadecanoyl-sn-glycerol 3-phosphate -> H+ + CoA + 1,2-diisopentadecanoyl-sn-glycerol 3-phosphate  (cytosol)
   Genes: CP038020_1_2119

29. isopentadecanoyl-phosphatidate cytidylyltransferase, EC 2.7.7.41
   CTP + 1,2-diisopentadecanoyl-sn-glycerol 3-phosphate <-> PPi + H+ + CDP-1,2-diisopentadecanoylglycerol  (cytosol)

30. anteisopentadecanoyl-1-acylglycerol-3-phosphate O-acyltransferase, EC 2.3.1.51
   fa4coa + 1-anteisopentadecanoyl-sn-glycerol 3-phosphate -> H+ + CoA + 1,2-dianteisopentadecanoyl-sn-glycerol 3-phosphate  (cytosol)
   Genes: CP038020_1_2119

31. anteisopentadecanoyl-phosphatidate cytidylyltransferase, EC 2.7.7.41
   CTP + 1,2-dianteisopentadecanoyl-sn-glycerol 3-phosphate <-> PPi + H+ + CDP-1,2-dianteisopentadecanoylglycerol  (cytosol)

32. isohexadecanoyl-1-acylglycerol-3-phosphate O-acyltransferase, EC 2.3.1.51
   fa6coa + 1-isohexadecanoyl-sn-glycerol 3-phosphate -> H+ + CoA + 1,2-diisohexadecanoyl-sn-glycerol 3-phosphate  (cytosol)
   Genes: CP038020_1_2119

33. isohexadecanoyl-phosphatidate cytidylyltransferase, EC 2.7.7.41
   CTP + 1,2-diisohexadecanoyl-sn-glycerol 3-phosphate <-> PPi + H+ + CDP-1,2-diisohexadecanoylglycerol  (cytosol)

34. CDP-2-O-(3'-hydroxy)geranyl-3-O-geranyl-sn-glycerol synthase, EC 2.7.7.41
   CTP + 2-O-(3’-hydroxy)geranyl-3-O-geranyl-sn-glycerol -> PPi + CDP-2-O-(3’-hydroxy)geranyl-3-O-geranyl-sn-glycerol  (cytosol)

Genes: CP038020_1_204, CP038020_1_2119

Subsystem: CDP-diacylglycerol biosynthesis II